Achromobacter xylosoxidans GCA_001298895.1 (cristalzucsd/Achromobacter_xylosoxidans): Pyruvate metabolism
Organism: Achromobacter xylosoxidans
10 reactions and 10 genes.
The model file names no subsystems; reactions are grouped by the subsystem or pathway that their identifiers have in BiGG, VMH, KEGG or MetaCyc, so a group may be only a fragment of its pathway.

1. Acetyl-CoA synthetase (ACS), EC 6.2.1.1
   Acetate + ATP + CoA -> Acetyl-CoA + Diphosphate + AMP  (cytoplasm)
   Genes: G_CUI52467__46__1 or G_CUI86601__46__1
   Rhea 23179, 23178; KEGG R00235; MetaNetX MNXR95413

2. Acetaldehyde dehydrogenase (acetylating) (ACALD), EC 1.2.1.10
   NAD+ + CoA + Acetaldehyde <-> H+ + Acetyl-CoA + NADH  (cytoplasm)
   Genes: G_CUJ25463__46__1
   Rhea 23290, 23291; KEGG R00228; MetaNetX MNXR95210

3. Phosphotransacetylase (PTAr), EC 2.3.1.8
   Acetyl-CoA + Phosphate <-> Acetyl phosphate + CoA  (cytoplasm)
   Genes: G_CUI51537__46__1 or G_CUI51537__46__1
   Rhea 19521, 19523; KEGG R00230; MetaNetX MNXR103319

4. Acetate kinase (ACKr), EC 2.7.2.15, 2.7.2.1
   Acetate + ATP <-> Acetyl phosphate + ADP  (cytoplasm)
   Genes: G_CUJ27370__46__1 or G_CUJ27370__46__1
   Rhea 11354, 11355; KEGG R00315; MetaNetX MNXR95269

5. Pyruvate synthase (POR5)
   2 Flavodoxin semi oxidized + Pyruvate + CoA <-> 2 Flavodoxin reduced + H+ + Acetyl-CoA + CO2  (cytoplasm)
   MetaNetX MNXR103064

6. Alcohol dehydrogenase (ethanol) (ALCD2x), EC 1.1.1.71, 1.1.1.1
   NAD+ + Ethanol <-> H+ + NADH + Acetaldehyde  (cytoplasm)
   Genes: G_CUJ25463__46__1 or G_CUJ26024__46__1 or G_CUI62819__46__1
   Rhea 25292, 25290; KEGG R00754; MetaNetX MNXR95725

7. Oxaloacetate decarboxylase (OAADC), EC 4.1.1.3, 1.1.1.38, 1.1.1.40
   H+ + Oxaloacetate -> Pyruvate + CO2  (cytoplasm)
   Genes: G_CUJ30508__46__1
   Rhea 15641, 15642; KEGG R00217; MetaNetX MNXR102097

8. Pyruvate formate lyase (PFL), EC 2.3.1.54
   Pyruvate + CoA -> Acetyl-CoA + Formate  (cytoplasm)
   Rhea 11847, 11845; KEGG R00212; MetaNetX MNXR102514

9. Formate-hydrogen lyase (FHL)
   H+ + Formate -> Hydrogen + CO2  (cytoplasm)
   Genes: G_CUI48534__46__1
   Rhea 27611, 27610; MetaNetX MNXR99594 Closed in the default model.

10. D-lactate dehydrogenase (LDH_D), EC 1.1.1.28
   NAD+ + D-Lactate <-> H+ + Pyruvate + NADH  (cytoplasm)
   Genes: G_CUI86337__46__1
   Rhea 16370, 16371; KEGG R00704; MetaNetX MNXR101037